# Naphthalene degradation - Streptomyces sp. 4F
KEGG pathway strf00626
Organism: Streptomyces sp. 4F (Prokaryotes > Bacteria > Actinomycetota > Streptomyces)
Projected from a reference pathway through KEGG orthologs, so not all of it need apply to this organism.
Class: Metabolism > Xenobiotics biodegradation and metabolism

Reactions
* 1-Hydroxymethylnaphthalene => 1-Naphthaldehyde. 1-Hydroxymethylnaphthalene + NAD+ <=> 1-Naphthaldehyde + NADH + H+ (R06917, EC 1.1.1.1). Catalysed by S-(hydroxymethyl)glutathione dehydrogenase / alcohol dehydrogenase: ASR50_08165; alcohol dehydrogenase, propanol-preferring: ASR50_03195, ASR50_32600.
* (2-Naphthyl)methanol => 2-Naphthaldehyde. (2-Naphthyl)methanol + NAD+ <=> 2-Naphthaldehyde + NADH + H+ (R06927, EC 1.1.1.1). Catalysed by S-(hydroxymethyl)glutathione dehydrogenase / alcohol dehydrogenase: ASR50_08165; alcohol dehydrogenase, propanol-preferring: ASR50_03195, ASR50_32600.
